MetaCyc:trans, trans-farnesyl diphosphate biosynthesis in an organism or community that the file does not name
Subsystem of Model Exported from COBRA Toolbox (emilpaulitz/PCM), a genome-scale metabolic model of an organism or community that the file does not name. It holds 6 reactions and 5 genes.

reaction | equation | compartment | EC | gene rule | PMID
dimethylallyltranstransferase_d0 | [PR0101] Isopentenyl_diphosphate + Dimethylallyl_diphosphate → Diphosphate, Pyrophosphate + Geranyl_diphosphate | chloroplast | 2.5.1.1 | - | -
(2E,6E)-farnesyl diphosphate synthase | [PR0101] Isopentenyl_diphosphate + Geranyl_diphosphate → Diphosphate, Pyrophosphate + [PR010301] trans_trans-Farnesyl_diphosphate | chloroplast | 2.5.1.10 | ATAre_2_3G23500 | -
(2E,6E)-farnesyl diphosphate synthase | [PR0101] Isopentenyl_diphosphate + Geranyl_diphosphate → Diphosphate, Pyrophosphate + [PR010301] trans_trans-Farnesyl_diphosphate | chloroplast | 2.5.1.10 | ATAre_2_3G23530 | -
(2E,6E)-farnesyl diphosphate synthase | [PR0101] Isopentenyl_diphosphate + Geranyl_diphosphate → Diphosphate, Pyrophosphate + [PR010301] trans_trans-Farnesyl_diphosphate | chloroplast | 2.5.1.10 | ATAre_2_3G23550 | -
(2E,6E)-farnesyl diphosphate synthase | [PR0101] Isopentenyl_diphosphate + Geranyl_diphosphate → Diphosphate, Pyrophosphate + [PR010301] trans_trans-Farnesyl_diphosphate | chloroplast | 2.5.1.10 | ATAre_2_3G37960 | -
(2E,6E)-farnesyl diphosphate synthase | [PR0101] Isopentenyl_diphosphate + Geranyl_diphosphate → Diphosphate, Pyrophosphate + [PR010301] trans_trans-Farnesyl_diphosphate | chloroplast | 2.5.1.10 | ATAre_2_4G45320 | -